Riboflavin metabolism - Marinobacter nauticus VT8
KEGG pathway maq00740
Organism: Marinobacter nauticus VT8 (Prokaryotes > Bacteria > other Gammaproteobacteria > Marinobacter)
Projected from a reference pathway through KEGG orthologs, so not all of it need apply to this organism.
Class: Metabolism > Metabolism of cofactors and vitamins

[Riboflavin biosynthesis, plants and bacteria, GTP => riboflavin/FMN/FAD (module M00125, partly present)]
Step 1: GTP => 2,5-Diamino-6-(5-phospho-D-ribosylamino)pyrimidin-4(3H)-one. GTP + 4 H2O <=> Formate + 2,5-Diamino-6-(5-phospho-D-ribosylamino)pyrimidin-4(3H)-one + 2 Orthophosphate (R00425, EC 3.5.4.25). Catalysed by GTP cyclohydrolase II: Maqu_2439; 3,4-dihydroxy 2-butanone 4-phosphate synthase / GTP cyclohydrolase II: Maqu_0844.
Step 2: 2,5-Diamino-6-(5-phospho-D-ribosylamino)pyrimidin-4(3H)-one => 5-Amino-6-(5'-phosphoribosylamino)uracil. 2,5-Diamino-6-(5-phospho-D-ribosylamino)pyrimidin-4(3H)-one + H2O <=> 5-Amino-6-(5'-phosphoribosylamino)uracil + Ammonia (R03459, EC 3.5.4.26). Catalysed by diaminohydroxyphosphoribosylaminopyrimidine deaminase / 5-amino-6-(5-phosphoribosylamino)uracil reductase: Maqu_0843, Maqu_1674.
Step 3: 5-Amino-6-(5'-phosphoribosylamino)uracil => 5-Amino-6-(5'-phospho-D-ribitylamino)uracil. 5-Amino-6-(5'-phospho-D-ribitylamino)uracil + NADP+ <=> 5-Amino-6-(5'-phosphoribosylamino)uracil + NADPH + H+ (R03458, EC 1.1.1.193). Catalysed by diaminohydroxyphosphoribosylaminopyrimidine deaminase / 5-amino-6-(5-phosphoribosylamino)uracil reductase: Maqu_0843, Maqu_1674.
Step 4: 5-Amino-6-(5'-phospho-D-ribitylamino)uracil => 5-Amino-6-(1-D-ribitylamino)uracil. Reaction R07280. No gene is listed for this step.
Step 5: New starting compound: D-Ribulose 5-phosphate => L-3,4-Dihydroxybutan-2-one 4-phosphate. D-Ribulose 5-phosphate <=> L-3,4-Dihydroxybutan-2-one 4-phosphate + Formate (R07281, EC 4.1.99.12). Catalysed by 3,4-dihydroxy 2-butanone 4-phosphate synthase / GTP cyclohydrolase II: Maqu_0844.
Step 6: 5-Amino-6-(1-D-ribitylamino)uracil + L-3,4-Dihydroxybutan-2-one 4-phosphate => 6,7-Dimethyl-8-(D-ribityl)lumazine. 5-Amino-6-(1-D-ribitylamino)uracil + L-3,4-Dihydroxybutan-2-one 4-phosphate <=> 6,7-Dimethyl-8-(D-ribityl)lumazine + 2 H2O + Orthophosphate (R04457, EC 2.5.1.78). Catalysed by 6,7-dimethyl-8-ribityllumazine synthase: Maqu_0845.
Step 7: 6,7-Dimethyl-8-(D-ribityl)lumazine => Riboflavin. 2 6,7-Dimethyl-8-(D-ribityl)lumazine <=> Riboflavin + 5-Amino-6-(1-D-ribitylamino)uracil (R00066, EC 2.5.1.9). Catalysed by riboflavin synthase: Maqu_1940.
Step 8: Riboflavin => FMN. ATP + Riboflavin <=> ADP + FMN (R00549, EC 2.7.1.26). Catalysed by riboflavin kinase / FMN adenylyltransferase: Maqu_0861.
Step 9: FMN => FAD. ATP + FMN <=> Diphosphate + FAD (R00161, EC 2.7.7.2). Catalysed by riboflavin kinase / FMN adenylyltransferase: Maqu_0861.

[Further reactions]
  Dimethylallyl phosphate + Reduced FMN => Prenylated FMNH2. Dimethylallyl phosphate + Reduced FMN <=> Prenylated FMNH2 + Orthophosphate (R11225, EC 2.5.1.129). Catalysed by flavin prenyltransferase: Maqu_2400.
  Dimethylallyl diphosphate => Dimethylallyl phosphate. Dimethylallyl diphosphate + H2O <=> Dimethylallyl phosphate + Orthophosphate (R12896, EC 3.6.1.-). Catalysed by ADP-ribose diphosphatase: Maqu_0804.
